Quorum sensing - Thalassotalea sp. LPB0316
KEGG pathway thab02024
Organism: Thalassotalea sp. LPB0316 (Prokaryotes > Bacteria > other Gammaproteobacteria > Thalassotalea)
Genes are placed on KEGG's reference pathway by orthology. The organism may not use every step.
Class: Cellular Processes > Cellular community - prokaryotes

Quorum sensing (QS) is a regulatory system that allows bacteria to share information about cell density and adjust gene expression accordingly. All QS bacteria produce and release chemical signal molecules called autoinducers (AIs) that increase in concentration as a function of cell density. The most commonly studied AIs belong to one of the following three categories: acylated homoserine lactones, also referred to as AI-1, used by Gram-negative bacteria; peptide signals, used by Gram-positive bacteria; and AI-2, used by both Gram-negative and Gram-positive bacteria. QS can be divided into at least 4 steps: production of AIs by the bacterial cell; release of AIs, either actively or passively, into the surrounding environment; recognition of AIs by specific receptors; and leading to changes in gene regulation once they exceed a threshold concentration. The processes controlled by QS include virulence, competence, conjugation, antibiotic production, motility, sporulation, and biofilm formation.

Genes:
  hfq (LP316_04340): RNA chaperone Hfq [K03666]
  LP316_10025: anthranilate synthase component 1 [K01657; EC 4.1.3.27]
  LP316_01905: aminodeoxychorismate/anthranilate synthase component II [K01658; EC 4.1.3.27]
  LP316_10020: aminodeoxychorismate/anthranilate synthase component II [K01658; EC 4.1.3.27]
  LP316_06520: 3-deoxy-7-phosphoheptulonate synthase [K01626; EC 2.5.1.54]
  LP316_11365: 3-deoxy-7-phosphoheptulonate synthase [K01626; EC 2.5.1.54]
  aroG (LP316_11390): 3-deoxy-7-phosphoheptulonate synthase AroG [K01626; EC 2.5.1.54]
  fadD (LP316_00375): long-chain-fatty-acid--CoA ligase FadD [K01897; EC 6.2.1.3]
  LP316_03255: AMP-binding protein [K01897; EC 6.2.1.3]
  fadD (LP316_09795): long-chain-fatty-acid--CoA ligase FadD [K01897; EC 6.2.1.3]
  zur (LP316_01025): zinc uptake transcriptional repressor Zur [K09823]
  ribD (LP316_06115): bifunctional diaminohydroxyphosphoribosylaminopyrimidine deaminase/5-amino-6-(5-phosphoribosylamino)uracil reductase RibD [K11752; EC 3.5.4.26, 1.1.1.193]
  yidC (LP316_03515): membrane protein insertase YidC [K03217]
  LP316_01190: S8 family serine peptidase [K14645; EC 3.4.21.-]
  secE (LP316_02225): preprotein translocase subunit SecE [K03073]
  secG (LP316_13175): preprotein translocase subunit SecG [K03075]
  secY (LP316_01985): preprotein translocase subunit SecY [K03076]
  yajC (LP316_14250): preprotein translocase subunit YajC [K03210]
  secA (LP316_00825): preprotein translocase subunit SecA [K03070; EC 7.4.2.8]
  ftsY (LP316_03215): signal recognition particle-docking protein FtsY [K03110]
  secB (LP316_04245): protein-export chaperone SecB [K03071]
  ffh (LP316_06235): signal recognition particle protein [K03106; EC 3.6.5.4]
